One subsystem of 2014_06_16_model (marichards/methanococcus), a genome-scale metabolic model of an organism or community that the file does not name: 4 reactions and 2 genes.
The model file names no subsystems; reactions are grouped by the subsystem or pathway that their identifiers have in BiGG, VMH, KEGG or MetaCyc, so a group may be only a fragment of its pathway.

1. dTTP:alpha-D-glucose-1-phosphate thymidylyltransferase, EC 2.7.7.24
   TTP + Glucose-1-phosphate => PPi + dTDPglucose  (cytosol)
   Genes: mmp1076

2. dTDPglucose 4,6-hydro-lyase, EC 4.2.1.46
   dTDPglucose => H2O + dTDP-4-oxo-6-deoxy-D-glucose  (cytosol)
   Genes: mmp1090

3. dTDP-4-dehydro-6-deoxy-D-glucose 3,5-epimerase, EC 5.1.3.13
   dTDP-4-oxo-6-deoxy-D-glucose => dTDP-4-oxo-L-rhamnose  (cytosol)

4. dTDP-6-deoxy-L-mannose:NADP+ 4-oxidoreductase, EC 1.1.1.133
   H + NADPH + dTDP-4-oxo-L-rhamnose => NADP + dTDP-rhamnose  (cytosol)

Genes: mmp1076, mmp1090

Subsystem: Streptomycin biosynthesis